KBase model GCF_000012245.1: Alternate Carbon Metabolism
Organism: Pseudomonas syringae pv. syringae B728a
4 reactions and 4 genes.
The model file names no subsystems; reactions are grouped by the subsystem or pathway that their identifiers have in BiGG, VMH, KEGG or MetaCyc, so a group may be only a fragment of its pathway.

reaction | equation | compartment | EC | gene rule | PMID
rxn08655_c0: Glycolate oxidase | Glycolate + Ubiquinone-8 <-> Glyoxalate + Ubiquinol-8 | cytosol | - | Psyr_3331 and Psyr_3333 and Psyr_3332 | -
rxn08656_c0: Glycolate oxidase | Glycolate + Menaquinone 8 -> Glyoxalate + Menaquinol 8 | cytosol | - | Psyr_3331 and Psyr_3333 and Psyr_3332 | -
rxn08657_c0: Glycolate oxidase | Glycolate + 2-Demethylmenaquinone 8 -> Glyoxalate + 2-Demethylmenaquinol 8 | cytosol | - | Psyr_3331 and Psyr_3333 and Psyr_3332 | -
rxn08129_c0: Amylomaltase (maltohexaose) | Maltose + Maltohexaose <-> D-Glucose + Maltoheptaose | cytosol | 2.4.1.25 | Psyr_2994 | -